One subsystem of 790_or_mb1_mdr_rdr_dp_mb2_lib_bz_fix (JorgeAEP/JorgeEspejel_MasterThesis), a genome-scale metabolic model of an organism or community that the file does not name: 3 reactions and 8 genes.
The model file names no subsystems; reactions are grouped by the subsystem or pathway that their identifiers have in BiGG, VMH, KEGG or MetaCyc, so a group may be only a fragment of its pathway.

reaction | equation | compartment | EC | gene rule | PMID
Pyruvate carboxylase | ATP + Bicarbonate + Pyruvate → ADP + H+ + Oxaloacetate + Phosphate | cytosol | 6.4.1.1 | COMOFD_01866 or (COMOFD_01862 and COMOFD_01864) or (COMOFD_05552 and COMOFD_05553) | -
Pyruvate dehydrogenase (dihydrolipoamide dehydrogenase) reversible | Dihydrolipoamide + NAD+ → H+ + Lipoamide + NADH | cytosol | 1.8.1.4 | COMOFD_01010 or COMOFD_05585 | -
Oxoglutarate dehydrogenase (lipoamide) | 2-Oxoglutarate + H+ + Lipoamide ⇌ CO2 + S Succinyldihydrolipoamide | cytosol | 1.2.4.2 | COMOFD_01008 | -

Subsystem: TCA cycle